Cardiolipin Biosynthesis CL(14:1(9Z)/20:4(5Z,8Z,11Z,14Z)/20:4(5Z,8Z,11Z,14Z)/20:4(5Z,8Z,11Z,14Z)) (SMP0097644, PW098667)

Organism: Drosophila melanogaster
Category: Metabolic

Summary:
Cardiolipin (CL) is an important component of the inner mitochondrial membrane where it constitutes about 20% of the total lipid composition. It is essential for the optimal function of numerous enzymes that are involved in mitochondrial energy metabolism (Wikipedia). Cardiolipin biosynthesis occurs mainly in the mitochondria, but there also exists an alternative synthesis route for CDP-diacylglycerol that takes place in the endoplasmic reticulum. This second route may supplement this pathway. All membrane-localized enzymes are coloured dark green in the image. First, dihydroxyacetone phosphate (or glycerone phosphate) from glycolysis is used by the cytosolic enzyme glycerol-3-phosphate dehydrogenase [NAD(+)] to synthesize sn-glycerol 3-phosphate. Second, the mitochondrial outer membrane enzyme glycerol-3-phosphate acyltransferase esterifies an acyl-group to the sn-1 position of sn-glycerol 3-phosphate to form 1-acyl-sn-glycerol 3-phosphate (lysophosphatidic acid or LPA). Third, the enzyme 1-acyl-sn-glycerol-3-phosphate acyltransferase converts LPA into phosphatidic acid (PA or 1,2-diacyl-sn-glycerol 3-phosphate) by esterifying an acyl-group to the sn-2 position of the glycerol backbone. PA is then transferred to the inner mitochondrial membrane to continue cardiolipin synthesis. Fourth, magnesium-dependent phosphatidate cytidylyltransferase catalyzes the conversion of PA into CDP-diacylglycerol. Fifth, CDP-diacylglycerol--glycerol-3-phosphate 3-phosphatidyltransferase synthesizes phosphatidylglycerophosphate (PGP). Sixth, phosphatidylglycerophosphatase and protein-tyrosine phosphatase dephosphorylates PGP to form phosphatidylglycerol (PG). Last, cardiolipin synthase catalyzes the synthesis of cardiolipin by transferring a phosphatidyl group from a second CDP-diacylglycerol to PG. It requires a divalent metal cation cofactor.

Steps:
1. NADH + Dihydroxyacetone phosphate + Hydrogen Ion => NAD + Glycerol 3-phosphate; catalysed by Glycerol-3-phosphate dehydrogenase [NAD(+)], cytoplasmic (Gpdh)
2. Myristoleoyl-CoA + Glycerol 3-phosphate => Coenzyme A + LPA(14:1(9Z)/0:0); catalysed by BcDNA.GH07066 (mino)
3. Arachidonyl-CoA + LPA(14:1(9Z)/0:0) => Coenzyme A + PA(14:1(9Z)/20:4(5Z,8Z,11Z,14Z)); catalysed by 1-acyl-sn-glycerol-3-phosphate acyltransferase (Agpat1)
4. Transport: PA(14:1(9Z)/20:4(5Z,8Z,11Z,14Z)) [Mitochondrial Outer Membrane] => PA(14:1(9Z)/20:4(5Z,8Z,11Z,14Z)) [Mitochondrial Inner Membrane]
5. Cytidine triphosphate + PA(14:1(9Z)/20:4(5Z,8Z,11Z,14Z)) => CDP-DG(14:1(9Z)/20:4(5Z,8Z,11Z,14Z)) + Pyrophosphate; catalysed by Phosphatidate cytidylyltransferase (CdsA-RA); EC 2.7.7.41
6. CDP-DG(14:1(9Z)/20:4(5Z,8Z,11Z,14Z)) + Glycerol 3-phosphate => Cytidine monophosphate + PGP(14:1(9Z)/20:4(5Z,8Z,11Z,14Z)); catalysed by CDP-diacylglycerol--glycerol-3-phosphate 3-phosphatidyltransferase (PL D); EC 2.7.8.5
7. Water + PGP(14:1(9Z)/20:4(5Z,8Z,11Z,14Z)) => Phosphate + PG(14:1(9Z)/20:4(5Z,8Z,11Z,14Z)); catalysed by Phosphatidylglycerophosphatase and protein-tyrosine phosphatase 1 (PTPMT1)
8. CDP-DG(20:4(5Z,8Z,11Z,14Z)/20:4(5Z,8Z,11Z,14Z)) + PG(14:1(9Z)/20:4(5Z,8Z,11Z,14Z)) => Cytidine monophosphate + CL(14:1(9Z)/20:4(5Z,8Z,11Z,14Z)/20:4(5Z,8Z,11Z,14Z)/20:4(5Z,8Z,11Z,14Z)); catalysed by Probable cardiolipin synthase (CMP-forming) (CLS)

Linked pathways:
Glycolysis via Dihydroxyacetone phosphate

Proteins:
Phosphatidate cytidylyltransferase (CdsA-RA, B6IDT4); BcDNA.GH07066 (mino, Q9Y137); 1-acyl-sn-glycerol-3-phosphate acyltransferase (Agpat1, Q9VYJ4); Glycerol-3-phosphate dehydrogenase [NAD(+)], cytoplasmic (Gpdh, Q9VML0); CDP-diacylglycerol--glycerol-3-phosphate 3-phosphatidyltransferase (PL D, Q9VE36); Phosphatidylglycerophosphatase and protein-tyrosine phosphatase 1 (PTPMT1, Q9VCI6); Probable cardiolipin synthase (CMP-forming) (CLS, Q9VBN4)

Metabolites:
Arachidonyl-CoA; CDP-DG(14:1(9Z)/20:4(5Z,8Z,11Z,14Z)); CDP-DG(20:4(5Z,8Z,11Z,14Z)/20:4(5Z,8Z,11Z,14Z)); CL(14:1(9Z)/20:4(5Z,8Z,11Z,14Z)/20:4(5Z,8Z,11Z,14Z)/20:4(5Z,8Z,11Z,14Z)); Coenzyme A; Cytidine monophosphate; Cytidine triphosphate; Dihydroxyacetone phosphate; Glycerol 3-phosphate; Hydrogen Ion; LPA(14:1(9Z)/0:0); Myristoleoyl-CoA; NAD; NADH; PA(14:1(9Z)/20:4(5Z,8Z,11Z,14Z)); PG(14:1(9Z)/20:4(5Z,8Z,11Z,14Z)); PGP(14:1(9Z)/20:4(5Z,8Z,11Z,14Z)); Phosphate; Pyrophosphate; Water